L-leucine biosynthesis in an organism or community that the file does not name
Subsystem of GCA_023347275.1 (dienerlab/2026_strain_course), a genome-scale metabolic model of an organism or community that the file does not name. It holds 11 reactions and 5 genes.

reaction | equation | compartment | EC | gene rule | PMID
rxn00735_c0: (2R,3S)-3-methylmalate:NAD+ oxidoreductase | NAD + D-erythro-3-Methylmalate => CO2 + NADH + 2-Oxobutyrate | cytosol | 1.1.1.85 | CP094468_1_2091 | -
rxn00806_c0: L-Leucine:2-oxoglutarate aminotransferase | 2-Oxoglutarate + L-Leucine <=> L-Glutamate + 4MOP | cytosol | 2.6.1.42 | CP094468_1_122 | -
rxn00903_c0: L-Valine:2-oxoglutarate aminotransferase | 2-Oxoglutarate + L-Valine <=> L-Glutamate + 3-Methyl-2-oxobutanoate | cytosol | 2.6.1.42 | CP094468_1_122 | -
rxn01575_c0: L-Isoleucine:2-oxoglutarate aminotransferase | 2-Oxoglutarate + L-Isoleucine <=> L-Glutamate + 3MOP | cytosol | 2.6.1.42 | CP094468_1_122 | -
rxn00902_c0: acetyl-CoA:3-methyl-2-oxobutanoate C-acetyltransferase (thioester-hydrolysing, carboxymethyl-forming) | H2O + Acetyl-CoA + 3-Methyl-2-oxobutanoate => H+ + CoA + 2-Isopropylmalate | cytosol | 2.3.3.13 | CP094468_1_2094 | -
rxn02789_c0: 2-Isopropylmalate hydro-lyase | 2-Isopropylmalate <=> H2O + 2-Isopropylmaleate | cytosol | 4.2.1.33 | CP094468_1_2092 and CP094468_1_2093 | -
rxn02811_c0: 3-Isopropylmalate hydro-lyase | 3-Isopropylmalate <=> H2O + 2-Isopropylmaleate | cytosol | 4.2.1.33 | CP094468_1_2092 and CP094468_1_2093 | -
rxn12193_c0: 3-isopropylmalate dehydratase | 2-Isopropylmalate <=> 3-Isopropylmalate | cytosol | 4.2.1.33 | CP094468_1_2092 and CP094468_1_2093 | -
rxn03062_c0: 3-Isopropylmalate:NAD+ oxidoreductase | NAD + 3-Isopropylmalate <=> H+ + NADH + 2-isopropyl-3-oxosuccinate | cytosol | 1.1.1.85 | CP094468_1_2091 | -
rxn01208_c0: 2-Oxo-4-methyl-3-carboxypentanoate decarboxylation | H+ + 2-isopropyl-3-oxosuccinate => CO2 + 4MOP | cytosol | 1.1.1.85 | - | -
rxn11245_c0: 3-isopropylmalate dehydrogenase | NAD + 3-Isopropylmalate => CO2 + NADH + 4MOP | cytosol | 1.1.1.85 | CP094468_1_2091 | -